model_r7 (LabFisUFV/lista-GEM): Pyruvate metabolism
Organism: an organism or community that the file does not name
39 reactions and 48 genes.
The model file names no subsystems; reactions are grouped by the subsystem or pathway that their identifiers have in BiGG, VMH, KEGG or MetaCyc, so a group may be only a fragment of its pathway.

1. acetyl-CoA synthetase nuclear, EC 6.2.1.1
   acetate + ATP + CoA -> acetyl-CoA + AMP + diphosphate  (nucleus)
   Genes: ODQ74542.1
   Note: Included by getModelFromHomology

2. homocitrate synthase, EC 2.3.3.14
   2-oxoglutarate + acetyl-CoA + H2O -> CoA + H+ + homocitrate  (nucleus)
   Genes: ODQ74531.1
   Note: Included by getModelFromHomology

3. aldehyde dehydrogenase (acetylaldehyde, NAD), EC 1.2.1.5
   acetaldehyde + H2O + NAD -> acetate + 2 H+ + NADH  (mitochondrion)
   Genes: ODQ69191.1 or ODQ69510.1 or ODQ70419.1 or ODQ71777.1 or ODQ72007.1 or ODQ73381.1 or ODQ75322.1
   Note: Included by getModelFromHomology

4. acetyl-CoA synthetase, EC 6.2.1.1
   acetate + ATP + CoA -> acetyl-CoA + AMP + diphosphate  (mitochondrion)
   Genes: ODQ74542.1
   Note: Included by getModelFromHomology

5. 2-isopropylmalate synthase, EC 2.3.3.13
   3-methyl-2-oxobutanoate + acetyl-CoA + H2O -> 2-isopropylmalate + CoA + H+  (mitochondrion)
   Genes: ODQ71171.1
   Note: Included by getModelFromHomology

6. acetyl-CoA C-acetyltransferase, EC 2.3.1.9
   2 acetyl-CoA -> acetoacetyl-CoA + CoA  (mitochondrion)
   Genes: ODQ70042.1 or ODQ73140.1 or ODQ74452.1 or ODQ76795.1
   Note: Included by getModelFromHomology

7. acetyl-Coa carboxylase, EC 6.3.4.14, 6.4.1.2
   acetyl-CoA + ATP + bicarbonate -> ADP + H+ + malonyl-CoA + phosphate  (mitochondrion)
   Genes: ODQ72018.1
   Note: Included by getModelFromHomology

8. acetyl-CoA hydrolase, EC 3.1.2.1
   acetyl-CoA + H2O -> acetate + CoA + H+  (mitochondrion)
   Genes: ODQ73083.1
   Note: Included by getModelFromHomology

9. succinyl-CoA:acetate CoA transferase, EC 3.1.2.1
   acetate + succinyl-CoA <-> acetyl-CoA + succinate  (mitochondrion)
   Genes: ODQ73083.1
   Note: Included by getModelFromHomology

10. homocitrate synthase, EC 2.3.3.14
   2-oxoglutarate + acetyl-CoA + H2O -> CoA + H+ + homocitrate  (mitochondrion)
   Genes: ODQ74531.1
   Note: Included by getModelFromHomology

11. aldehyde dehydrogenase (acetylaldehyde, NADP), EC 1.2.1.5
   acetaldehyde + H2O + NADP(+) -> acetate + 2 H+ + NADPH  (mitochondrion)
   Genes: ODQ69191.1 or ODQ69510.1 or ODQ70419.1 or ODQ71777.1 or ODQ72007.1 or ODQ73381.1 or ODQ75322.1
   Note: Included by getModelFromHomology

12. aldehyde dehydrogenase (indole-3-acetaldehyde, NAD), EC 1.2.1.5
   H2O + indol-3-ylacetaldehyde + NAD -> 2 H+ + indole-3-acetate + NADH  (mitochondrion)
   Genes: ODQ69191.1 or ODQ69510.1 or ODQ70419.1 or ODQ71777.1 or ODQ72007.1 or ODQ73381.1 or ODQ75322.1
   Note: Included by getModelFromHomology

13. aldehyde dehydrogenase (indole-3-acetaldehyde, NADP), EC 1.2.1.5
   H2O + indol-3-ylacetaldehyde + NADP(+) -> 2 H+ + indole-3-acetate + NADPH  (mitochondrion)
   Genes: ODQ69191.1 or ODQ69510.1 or ODQ70419.1 or ODQ71777.1 or ODQ72007.1 or ODQ73381.1 or ODQ75322.1
   Note: Included by getModelFromHomology

14. Aminobutyraldehyde dehydrogenase, EC 1.2.1.5
   4-aminobutanal + H2O + NAD -> gamma-aminobutyrate + 2 H+ + NADH  (mitochondrion)
   Genes: ODQ69191.1 or ODQ69510.1 or ODQ70419.1 or ODQ71777.1 or ODQ72007.1 or ODQ73381.1 or ODQ75322.1
   Note: Included by getModelFromHomology

15. fumarase, EC 4.2.1.2
   fumarate + H2O <-> (S)-malate  (mitochondrion)
   Genes: ODQ76133.1
   Note: Included by getModelFromHomology

16. malate dehydrogenase, EC 1.1.1.37
   (S)-malate + NAD <-> H+ + NADH + oxaloacetate  (mitochondrion)
   Genes: ODQ71211.1 or ODQ72602.1
   Note: Included by getModelFromHomology

17. malic enzyme (NAD), EC 1.1.1.38
   (S)-malate + NAD -> CO2 + NADH + pyruvate  (mitochondrion)
   Genes: ODQ72042.1
   Note: Included by getModelFromHomology

18. pyruvate dehydrogenase, EC 1.2.4.1, 1.8.1.4, 2.3.1.12
   CoA + NAD + pyruvate -> acetyl-CoA + CO2 + NADH  (mitochondrion)
   Genes: ODQ70549.1 and ODQ74985.1 and ODQ76554.1 and ODQ71639.1 and ODQ75009.1
   Note: Included by getModelFromHomology

19. fumarase, cytoplasmic, EC 4.2.1.2
   fumarate + H2O <-> (S)-malate  (cytoplasm)
   Genes: ODQ76133.1
   Note: Included by getModelFromHomology

20. malate dehydrogenase, cytoplasmic, EC 1.1.1.37
   (S)-malate + NAD <-> H+ + NADH + oxaloacetate  (cytoplasm)
   Genes: ODQ71211.1 or ODQ72602.1
   Note: Included by getModelFromHomology

21. phosphoenolpyruvate carboxykinase, EC 4.1.1.49
   ATP + oxaloacetate -> ADP + CO2 + phosphoenolpyruvate  (cytoplasm)
   Genes: ODQ75488.1
   Note: Included by getModelFromHomology

22. pyruvate kinase, EC 2.7.1.40
   ADP + H+ + phosphoenolpyruvate -> ATP + pyruvate  (cytoplasm)
   Genes: ODQ76269.1
   Note: Included by getModelFromHomology

23. pyruvate carboxylase, EC 6.4.1.1
   ATP + bicarbonate + pyruvate -> ADP + H+ + oxaloacetate + phosphate  (cytoplasm)
   Genes: ODQ71719.1 or ODQ71781.1 or ODQ73523.1
   Note: Included by getModelFromHomology

24. hydroxyacylglutathione hydrolase, EC 3.1.2.6
   (R)-S-lactoylglutathione + H2O -> (R)-lactate + glutathione + H+  (mitochondrion)
   Genes: ODQ75914.1
   Note: Included by getModelFromHomology

25. L-lactaldehyde:NADP+ 1-oxidoreductase, EC 1.1.1.-, 1.1.1.21, 1.1.1.265, 1.1.1.283
   H+ + methylglyoxal + NADPH -> (S)-lactaldehyde + NADP(+)  (cytoplasm)
   Genes: ODQ68886.1 or ODQ69053.1 or ODQ69632.1 or ODQ70211.1 or ODQ70901.1 or ODQ71493.1 or ODQ71580.1 or ODQ73518.1 or ODQ74579.1 or ODQ75295.1 or ODQ76080.1 or ODQ76344.1
   Note: Included by getModelFromHomology

26. aldehyde dehydrogenase (acetaldehyde, NADP), EC 1.2.1.4
   acetaldehyde + H2O + NADP(+) -> acetate + 2 H+ + NADPH  (cytoplasm)
   Genes: ODQ69191.1 or ODQ69510.1 or ODQ70419.1 or ODQ72007.1 or ODQ73381.1 or ODQ75322.1
   Note: Included by getModelFromHomology

27. acetyl-CoA synthetase, EC 6.2.1.1
   acetate + ATP + CoA -> acetyl-CoA + AMP + diphosphate  (cytoplasm)
   Genes: ODQ74542.1
   Note: Included by getModelFromHomology

28. 2-isopropylmalate synthase, EC 2.3.3.13
   3-methyl-2-oxobutanoate + acetyl-CoA + H2O -> 2-isopropylmalate + CoA + H+  (cytoplasm)
   Genes: ODQ71171.1
   Note: Included by getModelFromHomology

29. acetyl-CoA C-acetyltransferase, EC 2.3.1.9
   2 acetyl-CoA -> acetoacetyl-CoA + CoA  (cytoplasm)
   Genes: ODQ70042.1 or ODQ73140.1 or ODQ74452.1 or ODQ76795.1
   Note: Included by getModelFromHomology

30. acetyl-CoA carboxylase, reaction, EC 6.3.4.14
   acetyl-CoA + ATP + bicarbonate -> ADP + H+ + malonyl-CoA + phosphate  (cytoplasm)
   Genes: ODQ75673.1 and ODQ72018.1
   Note: Included by getModelFromHomology

31. malate synthase, EC 2.3.3.9
   acetyl-CoA + glyoxylate + H2O -> (S)-malate + CoA + H+  (cytoplasm)
   Genes: ODQ71705.1
   Note: Included by getModelFromHomology

32. aldehyde dehydrogenase (indole-3-acetaldehyde, NADP), EC 1.2.1.4
   H2O + indol-3-ylacetaldehyde + NADP(+) -> 2 H+ + indole-3-acetate + NADPH  (cytoplasm)
   Genes: ODQ69191.1 or ODQ69510.1 or ODQ70419.1 or ODQ72007.1 or ODQ73381.1 or ODQ75322.1
   Note: Included by getModelFromHomology

33. malate synthase, EC 2.3.3.9
   acetyl-CoA + glyoxylate + H2O -> (S)-malate + CoA + H+  (peroxisome)
   Genes: ODQ71705.1
   Note: Included by getModelFromHomology

34. malate dehydrogenase, peroxisomal, EC 1.1.1.37
   (S)-malate + NAD <-> H+ + NADH + oxaloacetate  (peroxisome)
   Genes: ODQ71211.1 or ODQ72602.1
   Note: Included by getModelFromHomology

35. glycine-cleavage complex (lipoamide), EC 1.2.4.2, 1.4.4.2, 1.8.1.4, 2.1.2.10, 2.3.1.61
   dihydrolipoamide + NAD -> H+ + lipoamide + NADH  (mitochondrion)
   Genes: (ODQ72966.1 and ODQ76554.1 and ODQ74141.1) or (ODQ72966.1 and ODQ76554.1 and ODQ74141.1) or ODQ74141.1
   Note: Included by getModelFromHomology

36. oxoglutarate dehydrogenase (lipoamide), EC 1.2.4.2, 1.8.1.4, 2.3.1.61
   2-oxoglutarate + H+ + lipoamide -> CO2 + S(8)-succinyldihydrolipoamide  (mitochondrion)
   Genes: ODQ72966.1 and ODQ76554.1 and ODQ74141.1
   Note: Included by getModelFromHomology

37. oxoglutarate dehydrogenase (dihydrolipoamide S-succinyltransferase), EC 1.2.4.2, 1.8.1.4, 2.3.1.61
   CoA + S(8)-succinyldihydrolipoamide -> dihydrolipoamide + succinyl-CoA  (mitochondrion)
   Genes: ODQ72966.1 and ODQ76554.1 and ODQ74141.1
   Note: Included by getModelFromHomology

38. hydroxyacylglutathione hydrolase, EC 3.1.2.6
   (R)-S-lactoylglutathione + H2O -> (R)-lactate + glutathione + H+  (cytoplasm)
   Genes: ODQ75914.1
   Note: Included by getModelFromHomology

39. lactoylglutathione lyase, EC 4.4.1.5
   glutathione + methylglyoxal -> (R)-S-lactoylglutathione  (cytoplasm)
   Genes: ODQ71096.1
   Note: Identified from homology to Yarrowia lipolytica

Genes: ODQ71171.1, ODQ70042.1, ODQ73140.1, ODQ74452.1, ODQ76795.1, ODQ72018.1, ODQ75673.1, ODQ73083.1, ODQ74542.1, ODQ69191.1, ODQ69510.1, ODQ70419.1, ODQ72007.1, ODQ73381.1, ODQ75322.1, ODQ71777.1, ODQ76133.1, ODQ72966.1, ODQ76554.1, ODQ74141.1, ODQ74531.1, ODQ75914.1, ODQ68886.1, ODQ69053.1, ODQ69632.1, ODQ70211.1, ODQ70901.1, ODQ71493.1, ODQ71580.1, ODQ73518.1, ODQ74579.1, ODQ75295.1, ODQ76080.1, ODQ76344.1, ODQ71211.1, ODQ72602.1, ODQ71705.1, ODQ72042.1, ODQ75488.1, ODQ71719.1, ODQ71781.1, ODQ73523.1, ODQ70549.1, ODQ74985.1, ODQ71639.1, ODQ75009.1, ODQ76269.1, ODQ71096.1